One subsystem of 378_genome (pavan-kumar-s/community_modelling), a genome-scale metabolic model of an organism or community that the file does not name: 3 reactions and 1 gene.

1. 3-aminopropanal:NAD+ oxidoreductase, EC 1.2.1.19, 1.5.1.35
   2 H+ + NADH + beta-Alanine <=> H2O + NAD + 3-Aminopropanal  (cytosol)
   Genes: NODE_1_2214912_2216345

2. 4-aminobutanal:NAD+ 1-oxidoreductase, EC 1.2.1.19, 1.5.1.35
   H2O + NAD + 4-Aminobutanal => 2 H+ + NADH + GABA  (cytosol)
   Genes: NODE_1_2214912_2216345

3. 1-pyrroline dehydrogenase, EC 1.2.1.19, 1.5.1.35
   2 H2O + NAD + 1-Pyrroline => 2 H+ + NADH + GABA  (cytosol)
   Genes: NODE_1_2214912_2216345

Subsystem: L-lysine degradation X